De Novo Triacylglycerol Biosynthesis TG(15:0/22:2(13Z,16Z)/20:3(8Z,11Z,14Z)) (SMP0159235)

Organism: Bos taurus
Category: Metabolite Pathway / Metabolic
Propagated by homology from SMP0032716

Description
A triglyceride (TG, triacylglycerol, TAG, or triacylglyceride) is an ester derived from glycerol and three fatty acids. Triglycerides are the main constituents of body fat in humans and other animals, as well as vegetable fat. They are also present in the blood to enable the bidirectional transference of adipose fat and blood glucose from the liver, and are a major component of human skin oils. (Wikipedia) De novo biosynthesis of triglycerides is also known as the phosphatidic acid pathway, and it is mainly associated with the liver and adipose tissue. All membrane-localized enzymes are coloured dark green in the image. First, dihydroxyacetone phosphate (or glycerone phosphate) from glycolysis is used by the cytosolic enzyme glycerol-3-phosphate dehydrogenase [NAD(+)] to synthesize sn-glycerol 3-phosphate. Second, the mitochondrial outer membrane enzyme glycerol-3-phosphate acyltransferase esterifies an acyl-group to the sn-1 position of sn-glycerol 3-phosphate to form 1-acyl-sn-glycerol 3-phosphate (lysophosphatidic acid or LPA). The next three steps are localized to the endoplasmic reticulum membrane. The enzyme 1-acyl-sn-glycerol-3-phosphate acyltransferase converts LPA into phosphatidic acid (1,2-diacyl-sn-glycerol 3-phosphate) by esterifying an acyl-group to the sn-2 position of the glycerol backbone. Next, magnesium-dependent phosphatidate phosphatase catalyzes the conversion of phosphatidic acid into diacylglycerol. Last, the enzyme diacylglycerol O-acyltransferase synthesizes triacylglycerol from diacylglycerol and a fatty acyl-CoA.

Proteins
Glycerol-3-phosphate dehydrogenase [NAD(+)], cytoplasmic (GPD1, Q5EA88)

Metabolites
Coenzyme A; DG(15:0/22:2(13Z,16Z)/0:0); Dihomo-γ-Linolenoyl-CoA; Dihydroxyacetone phosphate; Docosadienoyl-CoA; Glycerol 3-phosphate; Hydrogen Ion; LysoPA(15:0/0:0); NAD; NADH; PA(15:0/22:2(13Z,16Z)); Pentadecanoyl-CoA; Phosphate; TG(15:0/22:2(13Z,16Z)/20:3(8Z,11Z,14Z)); Water

Reactions among these elements
1. Dihydroxyacetone phosphate + NADH => Glycerol 3-phosphate + NAD; enzyme: Glycerol-3-phosphate dehydrogenase [NAD(+)], cytoplasmic (GPD1)
2. Pentadecanoyl-CoA + Glycerol 3-phosphate => Coenzyme A + LysoPA(15:0/0:0); enzyme: Glycerol-3-phosphate acyltransferase (GNPAT), glycerol-3-phosphate acyltransferase
3. LysoPA(15:0/0:0) + Docosadienoyl-CoA => Coenzyme A + PA(15:0/22:2(13Z,16Z)); enzyme: 1-Acyl-sn-glycerol-3-phosphate acyltransferase (AGPAT1)
4. PA(15:0/22:2(13Z,16Z)) + Water => DG(15:0/22:2(13Z,16Z)/0:0) + Phosphate; enzyme: Phosphatidate phosphatase
5. DG(15:0/22:2(13Z,16Z)/0:0) + Dihomo-γ-Linolenoyl-CoA => TG(15:0/22:2(13Z,16Z)/20:3(8Z,11Z,14Z)) + Coenzyme A; enzyme: Diacylglycerol O-acyltransferase

References
PMID 16305752, PMID 16276094, PMID 11860120, PMID 19393038, PMID 11827942, PMID 12077321